Cardiolipin Biosynthesis CL(10:0/10:0/i-12:0/16:0) (SMP0597404)

Organism: Rattus norvegicus
Category: Metabolite Pathway / Metabolic
Propagated by homology from SMP0175669

Summary:
Cardiolipin (CL) is an important component of the inner mitochondrial membrane where it constitutes about 20% of the total lipid composition. It is essential for the optimal function of numerous enzymes that are involved in mitochondrial energy metabolism (Wikipedia). Cardiolipin biosynthesis occurs mainly in the mitochondria, but there also exists an alternative synthesis route for CDP-diacylglycerol that takes place in the endoplasmic reticulum. This second route may supplement this pathway. All membrane-localized enzymes are coloured dark green in the image. First, dihydroxyacetone phosphate (or glycerone phosphate) from glycolysis is used by the cytosolic enzyme glycerol-3-phosphate dehydrogenase [NAD(+)] to synthesize sn-glycerol 3-phosphate. Second, the mitochondrial outer membrane enzyme glycerol-3-phosphate acyltransferase esterifies an acyl-group to the sn-1 position of sn-glycerol 3-phosphate to form 1-acyl-sn-glycerol 3-phosphate (lysophosphatidic acid or LPA). Third, the enzyme 1-acyl-sn-glycerol-3-phosphate acyltransferase converts LPA into phosphatidic acid (PA or 1,2-diacyl-sn-glycerol 3-phosphate) by esterifying an acyl-group to the sn-2 position of the glycerol backbone. PA is then transferred to the inner mitochondrial membrane to continue cardiolipin synthesis. Fourth, magnesium-dependent phosphatidate cytidylyltransferase catalyzes the conversion of PA into CDP-diacylglycerol. Fifth, CDP-diacylglycerol--glycerol-3-phosphate 3-phosphatidyltransferase synthesizes phosphatidylglycerophosphate (PGP). Sixth, phosphatidylglycerophosphatase and protein-tyrosine phosphatase dephosphorylates PGP to form phosphatidylglycerol (PG). Last, cardiolipin synthase catalyzes the synthesis of cardiolipin by transferring a phosphatidyl group from a second CDP-diacylglycerol to PG. It requires a divalent metal cation cofactor.

References:
PMID 15057822, PMID 22673903, PMID 15489334, PMID 15632090